Transport, Inner Membrane in an organism or community that the file does not name
Subsystem of bin17.fa_assembly.RAST.mdl (vicru93/Community-scale-metabolic-modelling-in-AD), a genome-scale metabolic model of an organism or community that the file does not name. It holds 16 reactions and 49 genes.
The model file names no subsystems; reactions are grouped by the subsystem or pathway that their identifiers have in BiGG, VMH, KEGG or MetaCyc, so a group may be only a fragment of its pathway.

1. ornithine transport via ABC system, EC 3.6.3.21
   H2O [cytosol] + ATP [cytosol] + Ornithine [extracellular space] -> ADP [cytosol] + Phosphate [cytosol] + Ornithine [cytosol] + H+ [cytosol]
   Genes: bin17.fa_assembly.RAST.CDS.468_mRNA and bin17.fa_assembly.RAST.CDS.468

2. ATP phosphohydrolase (polar-amino-acid-importing), EC 3.6.3.21
   H2O [cytosol] + ATP [cytosol] + L-Histidine [extracellular space] -> ADP [cytosol] + Phosphate [cytosol] + H+ [cytosol] + L-Histidine [cytosol]
   Genes: bin17.fa_assembly.RAST.CDS.468_mRNA and bin17.fa_assembly.RAST.CDS.468

3. melibiose transport in via symport
   H+ [extracellular space] + Melibiose [extracellular space] <-> H+ [cytosol] + Melibiose [cytosol]
   Genes: bin17.fa_assembly.RAST.CDS.520_mRNA and bin17.fa_assembly.RAST.CDS.520

4. D-serine transport via proton symport, EC 2.A.3.1.-
   H+ [extracellular space] + D-Serine [extracellular space] <-> H+ [cytosol] + D-Serine [cytosol]
   Genes: bin17.fa_assembly.RAST.CDS.1512_mRNA and bin17.fa_assembly.RAST.CDS.1512

5. spermidine transport via ABC system, EC 3.6.3.31
   H2O [cytosol] + ATP [cytosol] + Spermidine [extracellular space] -> ADP [cytosol] + Phosphate [cytosol] + H+ [cytosol] + Spermidine [cytosol]
   Genes: bin17.fa_assembly.RAST.CDS.1461_mRNA and bin17.fa_assembly.RAST.CDS.1462_mRNA and bin17.fa_assembly.RAST.CDS.1461 and bin17.fa_assembly.RAST.CDS.1462

6. D-methionine transport via ABC system, EC 7.4.2.j
   H2O [cytosol] + ATP [cytosol] + D-Methionine [extracellular space] -> ADP [cytosol] + Phosphate [cytosol] + H+ [cytosol] + D-Methionine [cytosol]
   Genes: bin17.fa_assembly.RAST.CDS.881_mRNA and bin17.fa_assembly.RAST.CDS.2098 and bin17.fa_assembly.RAST.CDS.2098_mRNA and bin17.fa_assembly.RAST.CDS.881

7. putrescine transport via ABC system, EC 3.6.3.31
   H2O [cytosol] + ATP [cytosol] + Putrescine [extracellular space] -> ADP [cytosol] + Phosphate [cytosol] + H+ [cytosol] + Putrescine [cytosol]
   Genes: bin17.fa_assembly.RAST.CDS.1461_mRNA and bin17.fa_assembly.RAST.CDS.1462_mRNA and bin17.fa_assembly.RAST.CDS.1461 and bin17.fa_assembly.RAST.CDS.1462

8. D-alanine transport via proton symport, EC 2.A.3.1.-
   H+ [extracellular space] + D-Alanine [extracellular space] <-> H+ [cytosol] + D-Alanine [cytosol]
   Genes: bin17.fa_assembly.RAST.CDS.1512_mRNA and bin17.fa_assembly.RAST.CDS.1512

9. ATP phosphohydrolase (polar-amino-acid-importing), EC 3.6.3.21
   H2O [cytosol] + ATP [cytosol] + L-Aspartate [extracellular space] -> ADP [cytosol] + Phosphate [cytosol] + L-Aspartate [cytosol] + H+ [cytosol]
   Genes: bin17.fa_assembly.RAST.CDS.1331 and bin17.fa_assembly.RAST.CDS.1331_mRNA

10. Maltose-ABC transport, EC 3.6.3.19, 3.6.3.18
   H2O [cytosol] + ATP [cytosol] + Maltose [extracellular space] -> ADP [cytosol] + Phosphate [cytosol] + H+ [cytosol] + Maltose [cytosol]
   Genes: (bin17.fa_assembly.RAST.CDS.842_mRNA and bin17.fa_assembly.RAST.CDS.842 and bin17.fa_assembly.RAST.CDS.1715_mRNA and bin17.fa_assembly.RAST.CDS.1715) or (bin17.fa_assembly.RAST.CDS.844_mRNA and bin17.fa_assembly.RAST.CDS.843_mRNA and bin17.fa_assembly.RAST.CDS.673_mRNA and bin17.fa_assembly.RAST.CDS.843 and bin17.fa_assembly.RAST.CDS.1494_mRNA and bin17.fa_assembly.RAST.CDS.672_mRNA and bin17.fa_assembly.RAST.CDS.844 and bin17.fa_assembly.RAST.CDS.674_mRNA and bin17.fa_assembly.RAST.CDS.1494 and bin17.fa_assembly.RAST.CDS.673 and bin17.fa_assembly.RAST.CDS.674 and bin17.fa_assembly.RAST.CDS.672) or (bin17.fa_assembly.RAST.CDS.94 and bin17.fa_assembly.RAST.CDS.94_mRNA)

11. monosaccharide-transporting ATPase, EC 3.6.3.17
   H2O [cytosol] + ATP [cytosol] + D-Ribose [extracellular space] -> ADP [cytosol] + Phosphate [cytosol] + H+ [cytosol] + D-Ribose [cytosol]
   Genes: bin17.fa_assembly.RAST.CDS.618 and bin17.fa_assembly.RAST.CDS.618_mRNA

12. nonpolar-amino-acid-transporting ATPase, EC 3.6.3.22
   H2O [cytosol] + ATP [cytosol] + L-Isoleucine [extracellular space] -> ADP [cytosol] + Phosphate [cytosol] + H+ [cytosol] + L-Isoleucine [cytosol]
   Genes: bin17.fa_assembly.RAST.CDS.147 and bin17.fa_assembly.RAST.CDS.144 and bin17.fa_assembly.RAST.CDS.675_mRNA and bin17.fa_assembly.RAST.CDS.147_mRNA and bin17.fa_assembly.RAST.CDS.145 and bin17.fa_assembly.RAST.CDS.145_mRNA and bin17.fa_assembly.RAST.CDS.675 and bin17.fa_assembly.RAST.CDS.144_mRNA

13. nonpolar-amino-acid-transporting ATPase, EC 3.6.3.22
   H2O [cytosol] + ATP [cytosol] + L-Valine [extracellular space] -> ADP [cytosol] + Phosphate [cytosol] + H+ [cytosol] + L-Valine [cytosol]
   Genes: bin17.fa_assembly.RAST.CDS.147 and bin17.fa_assembly.RAST.CDS.144 and bin17.fa_assembly.RAST.CDS.675_mRNA and bin17.fa_assembly.RAST.CDS.147_mRNA and bin17.fa_assembly.RAST.CDS.145 and bin17.fa_assembly.RAST.CDS.145_mRNA and bin17.fa_assembly.RAST.CDS.675 and bin17.fa_assembly.RAST.CDS.144_mRNA

14. D-alanyl-D-alanine (DalaDala) transport via ABC system (periplasm), EC 3.6.3.23
   H2O [cytosol] + ATP [cytosol] + Ala-Ala [extracellular space] -> ADP [cytosol] + Phosphate [cytosol] + H+ [cytosol] + Ala-Ala [cytosol]
   Genes: bin17.fa_assembly.RAST.CDS.474_mRNA and bin17.fa_assembly.RAST.CDS.734 and bin17.fa_assembly.RAST.CDS.474

15. Pantothenate sodium symporter (periplasm)
   PAN [extracellular space] + Na+ [extracellular space] <-> PAN [cytosol] + Na+ [cytosol]
   Genes: bin17.fa_assembly.RAST.CDS.174 and bin17.fa_assembly.RAST.CDS.174_mRNA

16. acetate reversible transport via proton symport, EC 2.A.1.13.-
   Acetate [extracellular space] + H+ [extracellular space] <-> Acetate [cytosol] + H+ [cytosol]

Genes: bin17.fa_assembly.RAST.CDS.468_mRNA, bin17.fa_assembly.RAST.CDS.468, bin17.fa_assembly.RAST.CDS.520_mRNA, bin17.fa_assembly.RAST.CDS.520, bin17.fa_assembly.RAST.CDS.1512_mRNA, bin17.fa_assembly.RAST.CDS.1512, bin17.fa_assembly.RAST.CDS.1461_mRNA, bin17.fa_assembly.RAST.CDS.1462_mRNA, bin17.fa_assembly.RAST.CDS.1461, bin17.fa_assembly.RAST.CDS.1462, bin17.fa_assembly.RAST.CDS.881_mRNA, bin17.fa_assembly.RAST.CDS.2098, bin17.fa_assembly.RAST.CDS.2098_mRNA, bin17.fa_assembly.RAST.CDS.881, bin17.fa_assembly.RAST.CDS.1331, bin17.fa_assembly.RAST.CDS.1331_mRNA, bin17.fa_assembly.RAST.CDS.842_mRNA, bin17.fa_assembly.RAST.CDS.842, bin17.fa_assembly.RAST.CDS.1715_mRNA, bin17.fa_assembly.RAST.CDS.1715, bin17.fa_assembly.RAST.CDS.844_mRNA, bin17.fa_assembly.RAST.CDS.843_mRNA, bin17.fa_assembly.RAST.CDS.673_mRNA, bin17.fa_assembly.RAST.CDS.843, bin17.fa_assembly.RAST.CDS.1494_mRNA, bin17.fa_assembly.RAST.CDS.672_mRNA, bin17.fa_assembly.RAST.CDS.844, bin17.fa_assembly.RAST.CDS.674_mRNA, bin17.fa_assembly.RAST.CDS.1494, bin17.fa_assembly.RAST.CDS.673, bin17.fa_assembly.RAST.CDS.674, bin17.fa_assembly.RAST.CDS.672, bin17.fa_assembly.RAST.CDS.94, bin17.fa_assembly.RAST.CDS.94_mRNA, bin17.fa_assembly.RAST.CDS.618, bin17.fa_assembly.RAST.CDS.618_mRNA, bin17.fa_assembly.RAST.CDS.147, bin17.fa_assembly.RAST.CDS.144, bin17.fa_assembly.RAST.CDS.675_mRNA, bin17.fa_assembly.RAST.CDS.147_mRNA, bin17.fa_assembly.RAST.CDS.145, bin17.fa_assembly.RAST.CDS.145_mRNA, bin17.fa_assembly.RAST.CDS.675, bin17.fa_assembly.RAST.CDS.144_mRNA, bin17.fa_assembly.RAST.CDS.474_mRNA, bin17.fa_assembly.RAST.CDS.734, bin17.fa_assembly.RAST.CDS.474, bin17.fa_assembly.RAST.CDS.174, bin17.fa_assembly.RAST.CDS.174_mRNA